Exchange and demand reactions in an organism or community that the file does not name
Subsystem of 1234_or_mb1_mdr_rdr_dp_mb2_lib_bz_fix (JorgeAEP/JorgeEspejel_MasterThesis), a genome-scale metabolic model of an organism or community that the file does not name. It holds 309 reactions.

Boundary reactions, extracellular space, both ways: 2',3'-Cyclic AMP; 2',3'-Cyclic CMP; 2',3'-Cyclic GMP; 2',3'-Cyclic UMP; 2,5-diketo-D-gluconate; 2-Dehydro-D-gluconate; N 2 methyl 3 5 dinitrophenyl 4 methyl 3 5 dinitroaniline; 2-Phosphoglycolate; 3,4-Dihydroxy-trans-cinnamate; N N bis 3 5 dinitrotolyl amine; 3 AMP; 3 CMP; Guanosine 3 phosphate; 3-Methylbutanoic acid; 3 UMP; 4-Aminobutanoate; 4-Hydroxy-benzyl alcohol; 4-Hydroxybenzaldehyde; 4-Hydroxybenzoate; Trans 4 Hydroxy L proline; 4 Oxopentanoate; 5-Aminopentanoate; 5'-deoxyribose; 5-Methylthio-5-deoxy-D-ribulose 1-phosphate; L-alanine-D-glutamate-meso-2,6-diaminoheptanedioate-D-alanine; L-alanine-L-glutamate; Alpha L Arabinan; L-Cysteate; 3 hydroxy 5Z tetradecenic acid; Trans 4 Hydroxycinnamate; Acetate; Acetoacetate; Acetaldehyde; N-Acetyl-D-glucosamine; N-Acetyl-D-mannosamine; N-Acetylneuraminate; Cis-Aconitate; R Acetoin; Adenosine; Agmatine; Ala L asp L; Ala L glu L; L-Alanine; D-Alanyl-D-alanine; L alaninylhistidine; L alaninylleucine; L alaninylthreonine; L alaninyltryptophan; Ampicillin; D Arabinose; L-Arabinose; Arbutin 6-phosphate; Arbutin; L-Arginine; L-Ascorbate; L-Asparagine; Arsenite; Arsenate; L-Aspartate; Biotin; Butyrate (n-C4:0); Butanesulfonate; Butanesulfonate; Benzoate; Calcium; L-Carnosine; Cadmium; Cellobiose; Cys Gly; Methanethiol; Choline; Choline sulfate; Chsterol c; N,N'-diacetylchitobiose; Citrate; Chloride; Chloramphenicol; Carboxymycobactin T (R=8 carbon, final carbon is carboxyl group); CO2; Carbon monoxide; Co2+; Coniferol; L-Carnitine; Creatinine; Crotonobetaine; Copper; Hydrogen cyanide; L-Cysteine; Decanoate (n-C10:0); Dodecanoate (n-C12:0); Dextrin; Dihydroxyacetone; N,N-Dimethylglycine; Dimethyl sulfone; Doxorubicin; Deoxyribose; 1-deoxy-D-xylulose; L Ectoine; Enterochelin; Ethanolamine; Ethanesulfonate; Ethanesulfonate; Ethanol; Formaldehyde; Iron(III) chelated carboxymycobactin T (R=8 carbon, final carbon is carboxyl group); Fe2+; Iron (Fe3+); Fe(III)dicitrate; 2-3-dihydroxybenzoylserine trimer-Fe-III; Ferric 2,3-dihydroxybenzoylserine; Ferrypyoverdine P putida KT2440 specific; Fe-enterobactin; Generic ferrioxamine-Fe-III; Ferroxamine minus Fe(3); Folate; Formate; Formamide; D-Fructose; L-fuculose; Fumarate; Fusidic acid; Sn-Glycero-3-phosphocholine; Glycerophosphoglycerol; Sn-Glycero-3-phospho-1-inositol; Glycerophosphoserine; Gallic acid; Beta D-Galactose; D-Galactose; D-Galactonate; L-Galactonate; Galactomannan(n=4 repeat units mannose, alpha-1,4 man); Galactomannan(n=6 repeat units mannose, alpha-1,4 man); Galactitol; D-Galacturonate; D-Glucosamine; D-Glucose; Alpha D-glucose; Glucomannan (n=4 repeat units, glc beta-1,4 man); Glucomannan (n=6 repeat units, glc beta-1,4 man); D-Glucuronate; L-Glutamine; L-Glutamate; Gly asn L; Gly asp L; Glycine; Gly glu L; Gly pro L C7H12N2O3; Glycine betaine; Glycerol 2-phosphate; Glycerol 3-phosphate.
Boundary reactions, extracellular space, both ways: Glycerol; L glycinylglutamine; L glycinylglutamate; Glycylglycine; L Glycinylmethionine; Glycylphenylalanine; L glycinylserine; Reduced glutathione; Guanine; Hydrogen; H2O; Hydrogen sulfide; H+; Bicarbonate; Hexadecanoate (n-C16:0); Hexadecenoate (n-C16:1); Hexanesulfonate; 3-[(3aS,4S,5R,7aS)-5-hydroxy-7a-methyl-1-oxo-octahydro-1H-indene-4-carboxylate; L-Histidine; L histidinylglycine; L histidinylhistidine; L-Homoserine; Heptanoate; Hexanoate (n-C6:0); Hypoxanthine; Isobutyrate; Isocitrate; L-Isoleucine; Indole 3 acetate; Indole; Myo-Inositol; Isethionic acid; Isethionate; Isovalerate; Potassium; D-Lactate; L-Lactate; Lactose; L-Leucine; Leucylleucine; Linoleic acid (all cis C18:2) n-6; D-Lysine; L-Lysine; M-Xylene; D-Malate; L-Malate; Maltose; Maltoheptaose; Maltohexaose; Maltotriose; Maltotetraose; D-Mannose; Mannobiose (beta-1,4); Mannotriose (beta-1,4); Mannotetraose; Melibiose; Methanol; Met L ala L C8H16N2O3S; D-Methionine; L-Methionine; L methionine R oxide; L Methionine S oxide; Magnesium; Manganese; D-Mannitol 1-phosphate; D-Mannitol; Molybdate; Methanesulfonate; Nitrous oxide; Sodium; Ammonium; Nickel; Nitrite; Nitrate; Nitric oxide; Novobiocin; O2; Oxaloacetate; Octadecanoate (n-C18:0); Octadecenoate (n-C18:1); Octanoate (n-C8:0); Ornithine; Oxalate; P-methyltoluene; Phenylethyl alcohol; Pentanesulfonate; L-Phenylalanine; 10 Phenyldecanoic acid; 7 Phenylheptanoic acid; 6 Phenylhexanoic acid; Protoheme; 9 Phenylnonanoic acid; 8 Phenyloctanoic acid; 5 phenylvaleric acid; Phosphate; Propionate (n-C3:0); 1-Propanol; L-Proline; L-Prolinylglycine; Proline-histidine-glutamine tripeptide; Psicoselysine; Pentanoate; Putrescine; Petroselaidic acid; Pyridoxamine; Pyridoxine; Pyoverdine P putida specific; Pyruvate; Raffinose; Ribitol; D-Ribose; Riboflavin; L-Rhamnose; Salicylate; Salmochelin-S2; Salmochelin-S4-Fe-III; Salmochelin-SX; D-Sorbitol; Selenate; L-Serine; Serine-glutamine-glycine tripeptide; Siroheme; Shikimate; Selenite; Sulfite; Sulfate; Spermidine; Staphyloferrin A; Succinate; Sucrose; Sulfoacetate; Sulfoacetate; L-tartrate; Taurine; Thiocyanate; Thiamin; L-Threonine; 2 4 6 Trinitrotoluene; Toluene; Trehalose; L-Tryptophan; Thiosulfate; Tetradecanoate (n-C14:0); Tetradecenoate (n-C14:1); Tetracycline; L-Tyrosine; Urea; Uridine; D Valine; L-Valine.
Boundary reactions, extracellular space, both ways: Xylotriose; D-Xylose; Xylobiose; L-Xylulose; Zinc.
Boundary reactions, cytosol, leaves the system: 2-Octaprenyl-6-hydroxyphenol; Heme O C49H56FeN4O5; Molybdate; (2R,4S)-2-methyl-2,3,3,4-tetrahydroxytetrahydrofuran.